One carbon pool by folate in Thermodesulfovibrio yellowstonii (strain ATCC 51303 / DSM 11347 / YP87)
Subsystem of Path2Models BMID000000141137, a genome-scale metabolic model of Thermodesulfovibrio yellowstonii (strain ATCC 51303 / DSM 11347 / YP87). It holds 14 reactions and 9 genes.
The model assigns no subsystems; reactions are grouped by the KEGG pathway of their KEGG reaction, so a group may be only a fragment of its pathway. Arrows are two-way because the pipeline did not curate directions.

reaction | equation | compartment | EC | gene rule | PMID
MNXR16754_i: 5,10-methylenetetrahydrofolate,NADPH:dUMP C-methyltransferase | H(+) + (6R)-5,10-methylenetetrahydrofolate + dUMP + NADPH <-> dTMP + NADP(+) + (6S)-5,6,7,8-tetrahydrofolate | intracellular | 2.1.1.148 | thyX | -
MNXR3642_i: 5,10-methylenetetrahydrofolate:NADP+ oxidoreductase | (6R)-5,10-methylenetetrahydrofolate + NADP(+) <-> (6R)-5,10-methenyltetrahydrofolate + NADPH | intracellular | 1.5.1.5 | folD | -
MNXR15637_i: R04326 | H2O + N(1)-(5-phospho-D-ribosyl)glycinamide(1-) + (6R)-5,10-methenyltetrahydrofolate <-> 2 H(+) + N(2)-formyl-N(1)-(5-phospho-D-ribosyl)glycinamide(2-) + (6S)-5,6,7,8-tetrahydrofolate | intracellular | 2.1.2.2 | purN | -
MNXR2551_i: 10-Formyltetrahydrofolate:5'-phosphoribosylglycinamide formyltransferase | H(+) + N(2)-formyl-N(1)-(5-phospho-D-ribosyl)glycinamide(2-) + (6S)-5,6,7,8-tetrahydrofolate <-> 10-formyltetrahydrofolate(2-) + N(1)-(5-phospho-D-ribosyl)glycinamide(1-) | intracellular | 2.1.2.2 | purN or THEYE_RS02550 or purH | -
MNXR588_i: 10-Formyltetrahydrofolate:5'-phosphoribosyl-5-amino-4-imidazolecarboxamide formyltransferase | 10-formyltetrahydrofolate(2-) + 5-amino-1-(5-phospho-D-ribosyl)imidazole-4-carboxamide(2-) <-> 5-formamido-1-(5-phospho-D-ribosyl)imidazole-4-carboxamide(2-) + (6S)-5,6,7,8-tetrahydrofolate | intracellular | 2.1.2.3 | purH or THEYE_RS02550 or purN | -
MNXR2619_i: 5,10-Methylenetetrahydrofolate:glycine hydroxymethyltransferase | (6R)-5,10-methylenetetrahydrofolate + H2O + glycine <-> L-serine + (6S)-5,6,7,8-tetrahydrofolate | intracellular | 2.1.2.1 | THEYE_RS06850 | -
MNXR55425_i: 10-Formyltetrahydrofolate:L-methionyl-tRNA N-formyltransferase | (6S)-5,6,7,8-tetrahydrofolate + N-formylmethionyl-tRNA(fMet) <-> 10-formyltetrahydrofolate(2-) + Met-tRNA(Met) | intracellular | 2.1.2.9 | fmt | -
MNXR3641_i: 5,10-Methenyltetrahydrofolate 5-hydrolase (decyclizing) | H2O + (6R)-5,10-methenyltetrahydrofolate <-> H(+) + 10-formyltetrahydrofolate(2-) | intracellular | 3.5.4.9, 6.3.4.3 | folD | -
MNXR2319_i: Formate:tetrahydrofolate ligase (ADP-forming) | ATP + formate + (6S)-5,6,7,8-tetrahydrofolate <-> 10-formyltetrahydrofolate(2-) + ADP + phosphate | intracellular | 3.5.4.9, 6.3.4.3 | THEYE_RS02550 or purN or purH | -
MNXR3495_i: 5-Methyltetrahydrofolate:L-homocysteine S-methyltransferase | L-methionine zwitterion + (6S)-5,6,7,8-tetrahydrofolate <-> homocysteine zwitterion + 5-methyltetrahydrofolate(2-) | intracellular | 2.1.1.13, 2.1.1.14 | metE | -
MNXR14750_i: 5,10-Methylenetetrahydrofolate:D-alanine 2-hydroxymethyltransferase | D-alanine zwitterion + (6R)-5,10-methylenetetrahydrofolate + H2O <-> 2-methylserine zwitterion + (6S)-5,6,7,8-tetrahydrofolate | intracellular | 2.1.2.7 | THEYE_RS06850 | -
MNXR55550_i: S-aminomethyldihydrolipoylprotein:(6S)-tetrahydrofolate aminomethyltransferase (ammonia-forming) | NH4(+) + dihydrolipoylprotein + (6R)-5,10-methylenetetrahydrofolate <-> (6S)-5,6,7,8-tetrahydrofolate + S(8)-aminomethyldihydrolipoylprotein | intracellular | 2.1.2.10 | THEYE_RS06850 | -
MNXR55443_i: 5-Formyltetrahydrofolate cyclo-ligase (ADP-forming) | H(+) + ATP + 5-Formyltetrahydrofolate <-> H(+) + (6R)-5,10-methenyltetrahydrofolate + ADP + phosphate | intracellular | 6.3.3.2 | THEYE_RS03340 | -
MNXR3643_i: 5,10-methylenetetrahydrofolate:NAD+ oxidoreductase | (6R)-5,10-methylenetetrahydrofolate + NAD(+) <-> NADH(2-) + (6R)-5,10-methenyltetrahydrofolate | intracellular | 1.5.1.15, 1.5.1.5 | folD | -

Genes: purN, THEYE_RS02550, purH, thyX, THEYE_RS06850, folD, THEYE_RS03340, fmt, metE